AGORA 1.03 Providencia stuartii ATCC 25827: ROS detoxification
Organism: Providencia stuartii ATCC 25827
3 reactions and 6 genes.

- 2 proton + 2 superoxide -> Hydrogen peroxide + O2 in the cytosol. Superoxide Dismutase (EC 1.15.1.1), encoded by 471874.6.peg.1489 or 471874.6.peg.1879 or 471874.6.peg.258.
- Hydrogen peroxide + Reduced thioredoxin -> 2 Water + Oxidized thioredoxin in the cytosol. hydrogen peroxide reductase (thioredoxin) (EC 1.11.1.15, 1.11.1.16), encoded by 471874.6.peg.22 or 471874.6.peg.621.
- 2 Hydrogen peroxide -> 2 Water + O2 in the cytosol. Hydrogen-Peroxide:Hydrogen-Peroxide Oxidoreductase Ec:1.11.1.6, encoded by 471874.6.peg.2234.

Genes: 471874.6.peg.1489, 471874.6.peg.1879, 471874.6.peg.258, 471874.6.peg.22, 471874.6.peg.621, 471874.6.peg.2234